Cardiolipin Biosynthesis CL(20:5(5Z,8Z,11Z,14Z,17Z)/20:4(5Z,8Z,11Z,14Z)/20:3(11Z,14Z,17Z)/20:4(5Z,8Z,11Z,14Z)) (SMP0250767)

Organism: Homo sapiens
Category: Metabolite Pathway / Metabolic

Summary:
Cardiolipin (CL) is an important component of the inner mitochondrial membrane where it constitutes about 20% of the total lipid composition. It is essential for the optimal function of numerous enzymes that are involved in mitochondrial energy metabolism (Wikipedia). Cardiolipin biosynthesis occurs mainly in the mitochondria, but there also exists an alternative synthesis route for CDP-diacylglycerol that takes place in the endoplasmic reticulum. This second route may supplement this pathway. All membrane-localized enzymes are coloured dark green in the image. First, dihydroxyacetone phosphate (or glycerone phosphate) from glycolysis is used by the cytosolic enzyme glycerol-3-phosphate dehydrogenase [NAD(+)] to synthesize sn-glycerol 3-phosphate. Second, the mitochondrial outer membrane enzyme glycerol-3-phosphate acyltransferase esterifies an acyl-group to the sn-1 position of sn-glycerol 3-phosphate to form 1-acyl-sn-glycerol 3-phosphate (lysophosphatidic acid or LPA). Third, the enzyme 1-acyl-sn-glycerol-3-phosphate acyltransferase converts LPA into phosphatidic acid (PA or 1,2-diacyl-sn-glycerol 3-phosphate) by esterifying an acyl-group to the sn-2 position of the glycerol backbone. PA is then transferred to the inner mitochondrial membrane to continue cardiolipin synthesis. Fourth, magnesium-dependent phosphatidate cytidylyltransferase catalyzes the conversion of PA into CDP-diacylglycerol. Fifth, CDP-diacylglycerol--glycerol-3-phosphate 3-phosphatidyltransferase synthesizes phosphatidylglycerophosphate (PGP). Sixth, phosphatidylglycerophosphatase and protein-tyrosine phosphatase dephosphorylates PGP to form phosphatidylglycerol (PG). Last, cardiolipin synthase catalyzes the synthesis of cardiolipin by transferring a phosphatidyl group from a second CDP-diacylglycerol to PG. It requires a divalent metal cation cofactor.

Reactions among these elements:
1. Dihydroxyacetone phosphate + NADH => Glycerol 3-phosphate + NAD; catalysed by Glycerol-3-phosphate dehydrogenase [NAD(+)], cytoplasmic (GPD1)
2. Eicosapentaenoyl-CoA + Glycerol 3-phosphate => Coenzyme A + LysoPA(20:5(5Z,8Z,11Z,14Z,17Z)/0:0); catalysed by Glycerol-3-phosphate acyltransferase (GPAM)

Proteins:
Glycerol-3-phosphate dehydrogenase [NAD(+)], cytoplasmic (GPD1, P21695); 1-Acyl-sn-glycerol-3-phosphate acyltransferase epsilon (AGPAT5, Q9NUQ2); Phosphatidate cytidylyltransferase 2 (CDS2, O95674); CDP-diacylglycerol--glycerol-3-phosphate 3-phosphatidyltransferase, mitochondrial (PGS1, Q32NB8); Phosphatidylglycerophosphatase and protein-tyrosine phosphatase 1 (PTPMT1, Q8WUK0); Cardiolipin synthase (CRLS1, Q9UJA2); Glycerol-3-phosphate acyltransferase

Genes in the diagram:
GPAM

Metabolites:
Arachidonyl-CoA; Coenzyme A; Cytidine monophosphate; Cytidine triphosphate; Dihydroxyacetone phosphate; Eicosapentaenoyl-CoA; Glycerol 3-phosphate; Hydrogen Ion; LysoPA(20:5(5Z,8Z,11Z,14Z,17Z)/0:0); NAD; NADH; PA(20:5(5Z,8Z,11Z,14Z,17Z)/20:4(5Z,8Z,11Z,14Z)); PG(16:0/16:0); Phosphate; Pyrophosphate; Water

References:
PMID 16678169, PMID 21173190, PMID 22409430, PMID 16460752, PMID 24549054, PMID 7772607, PMID 14702039, PMID 17974005